model_Tgondii_diamond (BioSystemsUM/merlinv4_paper): Carbon fixation in photosynthetic organisms
Organism: Toxoplasma gondii ME49
15 reactions and 22 genes.

- NAD+ + (S)-Malate <=> H+ + NADH + Oxaloacetate in the inside. (S)-Malate + NAD+ <=> Oxaloacetate + NADH + H+ (EC 1.1.1.37, 1.1.1.299), encoded by LDH2 [TGME49_291040] or MDH [TGME49_318430] or LDH1 [TGME49_232350].
- ATP + Oxaloacetate <=> Phosphoenolpyruvate + ADP + CO2 in the inside. ATP + Oxaloacetate <=> ADP + Phosphoenolpyruvate + CO2 (EC 4.1.1.49), encoded by TGME49_289930 or TGME49_289650.
- L-Aspartate + 2-Oxoglutarate <=> L-Glutamate + Oxaloacetate in the inside. L-Aspartate + 2-Oxoglutarate <=> Oxaloacetate + L-Glutamate (EC 2.6.1.1), encoded by TGME49_248600.
- L-Alanine + 2-Oxoglutarate <=> L-Glutamate + Pyruvate in the inside. L-Alanine + 2-Oxoglutarate <=> Pyruvate + L-Glutamate (EC 2.6.1.2), encoded by TGME49_264030.
- H2O + D-Fructose 1,6-bisphosphate <=> D-Fructose 6-phosphate + Orthophosphate in the inside. D-Fructose 1,6-bisphosphate + H2O <=> D-Fructose 6-phosphate + Orthophosphate (EC 3.1.3.11), encoded by TGME49_247510 or TGME49_205380.
- D-Fructose 6-phosphate + D-Glyceraldehyde 3-phosphate <=> D-Xylulose 5-phosphate + D-Erythrose 4-phosphate in the inside. D-Fructose 6-phosphate + D-Glyceraldehyde 3-phosphate <=> D-Erythrose 4-phosphate + D-Xylulose 5-phosphate (EC 2.2.1.1), encoded by TGME49_318310.
- D-Ribulose 5-phosphate <=> D-Xylulose 5-phosphate in the inside. D-Ribulose 5-phosphate <=> D-Xylulose 5-phosphate (EC 5.1.3.1), encoded by TGME49_247670.
- Sedoheptulose 7-phosphate + D-Glyceraldehyde 3-phosphate <=> D-Xylulose 5-phosphate + D-Ribose 5-phosphate in the inside. Sedoheptulose 7-phosphate + D-Glyceraldehyde 3-phosphate <=> D-Ribose 5-phosphate + D-Xylulose 5-phosphate (EC 2.2.1.1), encoded by TGME49_318310.
- D-Ribose 5-phosphate <=> D-Ribulose 5-phosphate in the inside. D-Ribose 5-phosphate <=> D-Ribulose 5-phosphate (EC 5.3.1.6), encoded by TGME49_239310.
- Sedoheptulose 1,7-bisphosphate <=> Glycerone phosphate + D-Erythrose 4-phosphate in the inside. Sedoheptulose 1,7-bisphosphate <=> Glycerone phosphate + D-Erythrose 4-phosphate (EC 4.1.2.13), encoded by TGME49_321900 or TGME49_236050 or TGME49_236040.
- D-Glyceraldehyde 3-phosphate <=> Glycerone phosphate in the inside. D-Glyceraldehyde 3-phosphate <=> Glycerone phosphate (EC 5.3.1.1), encoded by TPI-II [TGME49_233500] or TPI-I [TGME49_225930].
- D-Fructose 1,6-bisphosphate <=> Glycerone phosphate + D-Glyceraldehyde 3-phosphate in the inside. D-Fructose 1,6-bisphosphate <=> Glycerone phosphate + D-Glyceraldehyde 3-phosphate (EC 4.1.2.13), encoded by TGME49_321900 or TGME49_236050 or TGME49_236040.
- NAD+ + Orthophosphate + D-Glyceraldehyde 3-phosphate <=> H+ + NADH + 3-Phospho-D-glyceroyl phosphate in the inside. D-Glyceraldehyde 3-phosphate + Orthophosphate + NAD+ <=> 3-Phospho-D-glyceroyl phosphate + NADH + H+ (EC 1.2.1.59, 1.2.1.12), encoded by GAPDH2 [TGME49_269190] or GAPDH1 [TGME49_289690].
- ATP + 3-Phospho-D-glycerate <=> ADP + 3-Phospho-D-glyceroyl phosphate in the inside. ATP + 3-Phospho-D-glycerate <=> ADP + 3-Phospho-D-glyceroyl phosphate (EC 2.7.2.3), encoded by PGKII [TGME49_222020] or PGKI [TGME49_318230].
- H2O + Sedoheptulose 1,7-bisphosphate <=> Orthophosphate + Sedoheptulose 7-phosphate in the inside. Sedoheptulose 1,7-bisphosphate + H2O <=> Sedoheptulose 7-phosphate + Orthophosphate (EC 3.1.3.11, 3.1.3.37), encoded by TGME49_247510 or TGME49_205380 or TGME49_235700.

Genes: TGME49_289930, TGME49_289650, LDH2, MDH, LDH1, TPI-II, TPI-I, TGME49_247510, TGME49_205380, TGME49_235700, TGME49_239310, TGME49_321900, TGME49_236050, TGME49_236040, PGKII, PGKI, TGME49_247670, TGME49_318310, TGME49_248600, TGME49_264030, GAPDH2, GAPDH1